Glycolysis/gluconeogenesis in Clostridium sp SS2 1
Subsystem of AGORA2 Clostridium sp SS2 1, a genome-scale metabolic model of Clostridium sp SS2 1, version 2.01. It holds 32 reactions and 46 genes.

1. 6-phospho-beta-glucosidase, EC 3.2.1.86
   H2O + Salicin 6-phosphate → 2-(Hydroxymethyl)phenol + D-Glucose 6-phosphate  (cytosol)
   Genes: 411484.7.peg.1182 or 411484.7.peg.814
   MetaNetX MNXR68225

2. alpha-D-Glucose 6-phosphate ketol-isomerase, EC 5.3.1.9
   D-Glucose 6-phosphate ⇌ beta-D-glucose 6-phosphate  (cytosol)
   Genes: 411484.7.peg.2434
   MetaNetX MNXR69084

3. beta-D-Glucose 6-phosphate ketol-isomerase, EC 5.3.1.9
   beta-D-glucose 6-phosphate ⇌ D-Fructose 6-phosphate  (cytosol)
   Genes: 411484.7.peg.2434
   MetaNetX MNXR82946

4. Phosphofructokinase, EC 2.7.1.11
   ATP + D-Fructose 6-phosphate → ADP + D-Fructose 1,6-bisphosphate + H+  (cytosol)
   Genes: 411484.7.1121_22.peg or 411484.7.2441_22.peg
   MetaNetX MNXR102507

5. Fructose-Bisphosphate Aldolase, EC 4.1.2.13
   D-Fructose 1,6-bisphosphate ⇌ Dihydroxyacetone phosphate + Glyceraldehyde 3-phosphate  (cytosol)
   Genes: 411484.7.1047_5.peg or 411484.7.1124_5.peg or 411484.7.1179_5.peg or 411484.7.1307_5.peg or 411484.7.143_5.peg or 411484.7.1899_5.peg or 411484.7.2177_5.peg or 411484.7.2664_5.peg
   Rhea 14732; KEGG R01068; MetaNetX MNXR99459

6. Triose-Phosphate Isomerase, EC 5.3.1.1
   Dihydroxyacetone phosphate ⇌ Glyceraldehyde 3-phosphate  (cytosol)
   Genes: 411484.7.2196_45.peg
   KEGG R01015; MetaNetX MNXR104918

7. Glyceraldehyde-3-Phosphate Dehydrogenase, EC 1.2.1.12, 1.2.1.59
   Glyceraldehyde 3-phosphate + NAD+ + phosphate ⇌ 3-Phospho-D-glyceroyl phosphate + H+ + NADH  (cytosol)
   Genes: 411484.7.2194_11.peg
   Rhea 10303; KEGG R01061; MetaNetX MNXR100040

8. Acylphosphatase, EC 3.6.1.7
   3-Phospho-D-glyceroyl phosphate + H2O → 3-Phospho-D-glycerate + H+ + phosphate  (cytosol)
   Genes: 411484.7.peg.658
   KEGG R01515; MetaNetX MNXR95410

9. Phosphoglycerate Kinase, EC 2.7.2.3
   3-Phospho-D-glycerate + ATP ⇌ 3-Phospho-D-glyceroyl phosphate + ADP  (cytosol)
   Genes: 411484.7.2195_30.peg
   Rhea 14804; KEGG R01512; MetaNetX MNXR102538

10. Fructose-Bisphosphatase, EC 3.1.3.11
   D-Fructose 1,6-bisphosphate + H2O → D-Fructose 6-phosphate + phosphate  (cytosol)
   Genes: 411484.7.687_9.peg
   MetaNetX MNXR99465

11. Pyrophosphate--fructose 6-phosphate 1-phosphotransferase, beta subunit (EC 2.7.1.90)
   D-Fructose 6-phosphate + Diphosphate → D-Fructose 1,6-bisphosphate + H+ + phosphate  (cytosol)
   Genes: 411484.7.747_26.peg
   MetaNetX MNXR83628

12. Glucose-6-Phosphate Isomerase, EC 5.3.1.9
   D-Glucose 6-phosphate ⇌ D-Fructose 6-phosphate  (cytosol)
   Genes: 411484.7.2434_27.peg or 411484.7.2793_28.peg
   MetaNetX MNXR102535

13. phosphoglucomutase, EC 5.4.2.2
   beta D-Glucose 1-phosphate ⇌ beta-D-glucose 6-phosphate  (cytosol)
   Genes: 411484.7.peg.1292
   MetaNetX MNXR6562

14. Salicin 6 phosphate glucohydrolase, EC 3.2.1.86
   H2O + Salicin 6-phosphate → 2-(Hydroxymethyl)phenol + beta-D-glucose 6-phosphate  (cytosol)
   Genes: 411484.7.peg.1182 or 411484.7.peg.814
   MetaNetX MNXR54928

15. Arbutin 6-phosphate glucohydrolase, EC 3.2.1.86
   Arbutin 6-phosphate + H2O → D-Glucose 6-phosphate + Hydroquinone  (cytosol)
   Genes: 411484.7.peg.1182 or 411484.7.peg.814
   MetaNetX MNXR80352

16. Arbutin 6-phosphate glucohydrolase, EC 3.2.1.86
   Arbutin 6-phosphate + H2O → beta-D-glucose 6-phosphate + Hydroquinone  (cytosol)
   Genes: 411484.7.peg.1182 or 411484.7.peg.814
   MetaNetX MNXR79708

17. alcohol dehydrogenase (ethanol), EC 1.1.1.1, 1.1.1.71
   Ethanol + NAD+ ⇌ Acetaldehyde + H+ + NADH  (cytosol)
   Genes: 411484.7.peg.1306 or 411484.7.peg.2175 or 411484.7.peg.2363
   Rhea 25293; KEGG R00754; MetaNetX MNXR95725

18. Aldehyde Dehydrogenase (Acetaldehyde, NAD), EC 1.2.1.3, 1.2.1.5
   Acetaldehyde + H2O + NAD+ → Acetate + 2 H+ + NADH  (cytosol)
   Genes: 411484.7.peg.342
   Rhea 25297; KEGG R00710; MetaNetX MNXR95749

19. 6-phospho-beta-glucosidase, EC 3.2.1.86
   6-Phospho-beta-D-glucosyl-(1,4)-D-glucose + H2O → D-Glucose 6-phosphate + D-glucose  (cytosol)
   Genes: 411484.7.peg.1182 or 411484.7.peg.814
   MetaNetX MNXR93692

20. aldose 1-epimerase (glucose), reversible, EC 5.1.3.3
   beta D-glucose ⇌ D-glucose  (cytosol)
   Genes: 411484.7.peg.1183 or 411484.7.peg.852 or 411484.7.peg.863
   MetaNetX MNXR93728

21. Hexokinase (D-Glucose:ATP), EC 2.7.1.1, 2.7.1.2
   ATP + D-glucose → ADP + D-Glucose 6-phosphate + H+  (cytosol)
   Genes: 411484.7.peg.1180 or 411484.7.peg.2428 or 411484.7.peg.2867
   Rhea 17828; KEGG R00299; MetaNetX MNXR100612

22. Enolase, EC 4.2.1.11
   D-Glycerate 2-phosphate ⇌ H2O + Phosphoenolpyruvate  (cytosol)
   Genes: 411484.7.2064_3.peg or 411484.7.2212_3.peg
   Rhea 10167; KEGG R00658; MetaNetX MNXR97932

23. Pyruvate Kinase, EC 2.7.1.40
   ADP + H+ + Phosphoenolpyruvate → ATP + Pyruvate  (cytosol)
   Genes: 411484.7.1133_36.peg or 411484.7.666_36.peg
   Rhea 18160; KEGG R00200; MetaNetX MNXR103371

24. L-Lactate Dehydrogenase, EC 1.1.1.27
   L-lactate + NAD+ ⇌ H+ + NADH + Pyruvate  (cytosol)
   Genes: 411484.7.peg.593 or 411484.7.peg.821
   Rhea 23447; KEGG R00703; MetaNetX MNXR101040

25. Pyruvate,phosphate dikinase., EC 2.7.9.1
   ATP + phosphate + Pyruvate → AMP + H+ + Phosphoenolpyruvate + Diphosphate  (cytosol)
   Genes: 411484.7.peg.815
   MetaNetX MNXR4389

26. fructose-1-phosphate kinase, EC 2.7.1.56
   ATP + D-Fructose 1-phosphate → ADP + D-Fructose 1,6-bisphosphate + H+  (cytosol)
   Genes: 411484.7.peg.1745 or 411484.7.peg.1976
   MetaNetX MNXR2301

27. glucose-1-phosphate adenylyltransferase, EC 2.7.7.27
   ATP + D-Glucose 1-phosphate + H+ → ADP alpha-D-glucoside(2-) + Diphosphate  (cytosol)
   Genes: 411484.7.peg.640 and 411484.7.peg.641
   MetaNetX MNXR33815

28. ATPD-glucose 6-phosphotransferase, EC 2.7.1.1
   ATP + beta D-glucose → ADP + beta-D-glucose 6-phosphate + H+  (cytosol)
   Genes: 411484.7.peg.1180 or 411484.7.peg.2428 or 411484.7.peg.2867
   MetaNetX MNXR5673

29. pyruvate dehydrogenase (dihydrolipoamide) reversible, EC 2.3.1.12
   S-Acetyldihydrolipoamide + CoA ⇌ Acetyl-CoA + dihydrolipoamide  (cytosol)
   MetaNetX MNXR55828

30. pyruvate dehydrogenase (dihydrolipoamide dehydrogenase), EC 1.8.1.4
   dihydrolipoamide + NAD+ → H+ + lipoamide + NADH  (cytosol)
   MetaNetX MNXR55548

31. Phosphofructokinase, EC 2.7.1.11
   ATP + D-Tagatose 6-phosphate → ADP + H+ + D-Tagatose 1,6-biphosphate  (cytosol)
   Genes: 411484.7.peg.1121 or 411484.7.peg.1745 or (411484.7.peg.1976 and 411484.7.peg.2441) or 411484.7.peg.747
   MetaNetX MNXR4173

32. D-Glyceraldehyde:NAD+ Oxidoreductase Ec:1.2.1.3
   D-Glyceraldehyde + H2O + NAD+ ⇌ D-glycerate + 2 H+ + NADH  (cytosol)
   Genes: 411484.7.peg.342
   MetaNetX MNXR2740